Cardiolipin Biosynthesis CL(20:3(11Z,14Z,17Z)/20:4(5Z,8Z,11Z,14Z)/14:0/18:4(6Z,9Z,12Z,15Z)) (SMP0250303)

Organism: Homo sapiens
Category: Metabolite Pathway / Metabolic

Reactions among these elements:
1. Dihydroxyacetone phosphate + NADH => Glycerol 3-phosphate + NAD; catalysed by Glycerol-3-phosphate dehydrogenase [NAD(+)], cytoplasmic (GPD1)

Proteins:
Glycerol-3-phosphate dehydrogenase [NAD(+)], cytoplasmic (GPD1, P21695); 1-Acyl-sn-glycerol-3-phosphate acyltransferase epsilon (AGPAT5, Q9NUQ2); Phosphatidate cytidylyltransferase 2 (CDS2, O95674); CDP-diacylglycerol--glycerol-3-phosphate 3-phosphatidyltransferase, mitochondrial (PGS1, Q32NB8); Phosphatidylglycerophosphatase and protein-tyrosine phosphatase 1 (PTPMT1, Q8WUK0); Cardiolipin synthase (CRLS1, Q9UJA2); Glycerol-3-phosphate acyltransferase

Genes in the diagram:
GPAM

Metabolites:
Arachidonyl-CoA; Coenzyme A; Cytidine monophosphate; Cytidine triphosphate; Dihydroxyacetone phosphate; Eicosatrienoyl-CoA; Glycerol 3-phosphate; Hydrogen Ion; NAD; NADH; PG(16:0/16:0); Phosphate; Pyrophosphate; Water

Description:
Cardiolipin (CL) is an important component of the inner mitochondrial membrane where it constitutes about 20% of the total lipid composition. It is essential for the optimal function of numerous enzymes that are involved in mitochondrial energy metabolism (Wikipedia). Cardiolipin biosynthesis occurs mainly in the mitochondria, but there also exists an alternative synthesis route for CDP-diacylglycerol that takes place in the endoplasmic reticulum. This second route may supplement this pathway. All membrane-localized enzymes are coloured dark green in the image. First, dihydroxyacetone phosphate (or glycerone phosphate) from glycolysis is used by the cytosolic enzyme glycerol-3-phosphate dehydrogenase [NAD(+)] to synthesize sn-glycerol 3-phosphate. Second, the mitochondrial outer membrane enzyme glycerol-3-phosphate acyltransferase esterifies an acyl-group to the sn-1 position of sn-glycerol 3-phosphate to form 1-acyl-sn-glycerol 3-phosphate (lysophosphatidic acid or LPA). Third, the enzyme 1-acyl-sn-glycerol-3-phosphate acyltransferase converts LPA into phosphatidic acid (PA or 1,2-diacyl-sn-glycerol 3-phosphate) by esterifying an acyl-group to the sn-2 position of the glycerol backbone. PA is then transferred to the inner mitochondrial membrane to continue cardiolipin synthesis. Fourth, magnesium-dependent phosphatidate cytidylyltransferase catalyzes the conversion of PA into CDP-diacylglycerol. Fifth, CDP-diacylglycerol--glycerol-3-phosphate 3-phosphatidyltransferase synthesizes phosphatidylglycerophosphate (PGP). Sixth, phosphatidylglycerophosphatase and protein-tyrosine phosphatase dephosphorylates PGP to form phosphatidylglycerol (PG). Last, cardiolipin synthase catalyzes the synthesis of cardiolipin by transferring a phosphatidyl group from a second CDP-diacylglycerol to PG. It requires a divalent metal cation cofactor.

References:
PMID 16678169, PMID 21173190, PMID 22409430, PMID 18238778, PMID 24549054, PMID 7772607, PMID 14702039, PMID 17974005